2-oxoglutarate decarboxylation to succinyl-CoA in an organism or community that the file does not name
Subsystem of GCA_029023865.1 (dienerlab/2026_strain_course), a genome-scale metabolic model of an organism or community that the file does not name. It holds 7 reactions and 3 genes.

1. pyruvate:NAD+ 2-oxidoreductase (CoA-acetylating) (rxn00154_c0), EC 1.8.1.4
   Pyruvate + NAD + CoA => CO2 + NADH + Acetyl-CoA  (cytosol)
   Genes: CP118969_1_61 and CP118969_1_62

2. glycine synthase (rxn00908_c0), EC 1.8.1.4
   NAD + Glycine + Tetrahydrofolate => CO2 + NADH + NH3 + 5-10-Methylenetetrahydrofolate  (cytosol)
   Genes: CP118969_1_59

3. Dihydrolipoamide:NAD+ oxidoreductase (rxn01241_c0), EC 1.8.1.4
   NAD + Dihydrolipoamide <=> H+ + NADH + Lipoamide  (cytosol)
   Genes: CP118969_1_59

4. 2-oxoadipate dehydrogenase complex (rxn01418_c0), EC 1.8.1.4
   H+ + NAD + CoA + 2-Oxoadipate => CO2 + NADH + Glutaryl-CoA  (cytosol)
   Genes: CP118969_1_59

5. dihydrolipoylprotein:NAD+ oxidoreductase (rxn06493_c0), EC 1.8.1.4
   NAD + Dihydrolipolprotein <=> H+ + NADH + Lipoylprotein  (cytosol)
   Genes: CP118969_1_59

6. 2-Oxoglutarate dehydrogenase complex (rxn08094_c0), EC 1.8.1.4
   NAD + 2-Oxoglutarate + CoA => CO2 + NADH + Succinyl-CoA  (cytosol)
   Genes: CP118969_1_59

7. enzyme N6-(dihydrolipoyl)lysine:NAD+ oxidoreductase (rxn15694_c0), EC 1.8.1.4
   NAD + Dihydrolipoamide-E <=> H+ + NADH + Enzyme N6-(lipoyl)lysine  (cytosol)
   Genes: CP118969_1_59

Genes: CP118969_1_61, CP118969_1_62, CP118969_1_59